525368.3 (emmamglass/ProbioticsAndWomensHealth): D-Arginine and D-ornithine metabolism
Organism: Mycobacterium parascrofulaceum ATCC BAA-614
4 reactions and 14 genes.
The model file names no subsystems; reactions are grouped by the subsystem or pathway that their identifiers have in BiGG, VMH, KEGG or MetaCyc, so a group may be only a fragment of its pathway.
Identifiers like mmal:CKJ54_23425 are KEGG genes, often of other species, which seem to stand in for this genome's matching genes.

1. D-Threo-2,4-Diaminopentanoate:Nadp+ Oxidoreductase(Deaminating), EC 1.4.1.12
   2,4-Diaminopentanoate + H2O + NADP <=> 2-Amino-4-oxopentanoate + NADPH + NH3 + H+  (cytosol)
   Genes: mpa:MAP_2013c or mmal:CKJ54_23425 or mdu:MDUV_00200 or mpa:MAP_0332 or mfj:MFLOJ_03010 or mmal:CKJ54_11160 or mfj:MFLOJ_52860 or mavi:RC58_17490 or myo:OEM_09330 or myo:OEM_23020 or mfj:MFLOJ_58430 or mpa:MAP_3576

2. D-threo-2,4-diaminopentanoate:NAD+ oxidoreductase (deaminating), EC 1.4.1.12
   H2O + NAD + 2,4-Diaminopentanoate <=> NADH + NH3 + H+ + 2-Amino-4-oxopentanoate  (cytosol)
   Genes: mpa:MAP_2013c or mmal:CKJ54_23425 or mdu:MDUV_00200 or mpa:MAP_0332 or mfj:MFLOJ_03010 or mmal:CKJ54_11160 or mfj:MFLOJ_52860 or mavi:RC58_17490 or myo:OEM_09330 or myo:OEM_23020 or mfj:MFLOJ_58430 or mpa:MAP_3576

3. D-Arginine:oxygen oxidoreductase (deaminating), EC 1.4.3.3
   D-Arginine + H2O + O2 => 2-Oxo-5-guanidinopentanoate + NH3 + H2O2  (cytosol)
   Genes: mmae:MMARE11_24000 or mir:OCQ_24850

4. D-Ornithine:oxygen oxidoreductase (deaminating), EC 1.4.3.3
   D-Ornithine + H2O + O2 => 2-Oxo-5-aminovalerate + NH3 + H2O2  (cytosol)
   Genes: mmae:MMARE11_24000 or mir:OCQ_24850

Genes: mpa:MAP_2013c, mmal:CKJ54_23425, mdu:MDUV_00200, mpa:MAP_0332, mfj:MFLOJ_03010, mmal:CKJ54_11160, mfj:MFLOJ_52860, mavi:RC58_17490, myo:OEM_09330, myo:OEM_23020, mfj:MFLOJ_58430, mpa:MAP_3576, mmae:MMARE11_24000, mir:OCQ_24850